Tryptophan metabolism in Riemerella anatipestifer (strain RA-GD)
Subsystem of Path2Models BMID000000142566, a genome-scale metabolic model of Riemerella anatipestifer (strain RA-GD). It holds 6 reactions and 8 genes.
The model assigns no subsystems; reactions are grouped by the KEGG pathway of their KEGG reaction, so a group may be only a fragment of its pathway. Arrows are two-way because the pipeline did not curate directions.

1. Acetyl-CoA:acetyl-CoA C-acetyltransferase (MNXR341_i), EC 2.3.1.16, 2.3.1.9
   CoA + acetoacetyl-CoA(4-) <=> 2 acetyl-CoA(4-)  (intracellular)
   Genes: RIA_1553

2. R02670 (MNXR46091_i), EC 1.11.1.21, 1.11.1.6
   2 H(+) + 2 hydrogen peroxide + 2 superoxide + Cinnavalininate <=> 2 3-hydroxyanthranilate + 4 dioxygen  (intracellular)
   Genes: RIA_0786 or RIA_0830

3. (S)-3-Hydroxybutanoyl-CoA hydro-lyase (MNXR1863_i), EC 4.2.1.-, 4.2.1.116, 4.2.1.17, 4.2.1.55
   H2O + crotonoyl-CoA(4-) <=> (S)-3-hydroxybutanoyl-CoA(4-)  (intracellular)
   Genes: RIA_0788

4. (S)-3-Hydroxybutanoyl-CoA:NAD+ oxidoreductase (MNXR2899_i), EC 1.1.1.157, 1.1.1.211, 1.1.1.35
   H(+) + NADH(2-) + acetoacetyl-CoA(4-) <=> (S)-3-hydroxybutanoyl-CoA(4-) + NAD(+)  (intracellular)
   Genes: RIA_0081 or RIA_2041

5. 2-oxoadipate dehydrogenase complex (MNXR103_i), EC 1.2.1.52, 1.2.4.2, 1.8.1.4, 2.3.1.61
   CoA + 2-oxoadipate(2-) + NAD(+) <=> NADH(2-) + CO(2) + glutaryl-CoA(5-)  (intracellular)
   Genes: RIA_1864

6. Glutaryl-CoA:(acceptor) 2,3-oxidoreductase (decarboxylating) (MNXR58248_i), EC 1.3.8.6, 1.3.99.7
   CO(2) + crotonoyl-CoA(4-) + a reduced electron-transfer flavoprotein <=> Electron-transferring flavoprotein + glutaryl-CoA(5-)  (intracellular)
   Genes: RIA_1957